KBase model GCF_000182745.2: genome-scale metabolic model of Komagataeibacter medellinensis NBRC 3288

The model has 1170 reactions, 1074 metabolites and 716 genes. Metabolites by compartment: cytosol 981, extracellular space 93.
The model file names no subsystems; reactions are grouped by the subsystem or pathway that their identifiers have in BiGG, VMH, KEGG or MetaCyc, so a group may be only a fragment of its pathway.

Subsystems (reactions, genes):
- Reactions with no subsystem: 241, 181
- Glycerophospholipid metabolism: 104, 15
- Exchange and demand reactions: 96, 0
- Transport: 64, 47
- Purine metabolism: 44, 41
- Fatty acid biosynthesis: 36, 14
- Pyrimidine metabolism: 35, 32
- Porphyrin and chlorophyll metabolism: 34, 27
- Cysteine and methionine metabolism: 24, 27
- Transport, Inner Membrane: 24, 16
- Glycolysis / Gluconeogenesis: 19, 31
- Glycine, serine and threonine metabolism: 19, 22
- Phenylalanine, tyrosine and tryptophan biosynthesis: 18, 15
- Lipopolysaccharide biosynthesis: 18, 10
- Pentose phosphate pathway: 18, 22
- Arginine and proline metabolism: 14, 10
- Folate biosynthesis: 13, 8
- Alanine, aspartate and glutamate metabolism: 13, 22
- Inorganic Ion Transport and Metabolism: 13, 22
- Histidine metabolism: 12, 14
- Terpenoid backbone biosynthesis: 12, 6
- Ubiquinone and other terpenoid-quinone biosynthesis: 12, 12
- Citrate cycle (TCA cycle): 11, 10
- Pantothenate and CoA biosynthesis: 11, 8
- Lipopolysaccharide Biosynthesis / Recycling: 10, 0
- Riboflavin metabolism: 9, 5
- Nicotinate and nicotinamide metabolism: 9, 8
- Glyoxylate and dicarboxylate metabolism: 9, 10
- Pyruvate metabolism: 8, 9
- Vitamin B6 metabolism: 8, 6
- Thiamine metabolism: 8, 9
- Starch and sucrose metabolism: 8, 5
- Valine, leucine and isoleucine biosynthesis: 8, 6
- Lysine biosynthesis: 8, 5
- Amino sugar and nucleotide sugar metabolism: 8, 7
- Peptidoglycan biosynthesis: 7, 4
- Streptomycin biosynthesis: 7, 9
- Oxidative Phosphorylation: 7, 23
- One carbon pool by folate: 7, 4
- Glutathione metabolism: 6, 10
- Cofactor and Prosthetic Group Biosynthesis: 5, 9
- Valine, leucine and isoleucine degradation: 5, 3
- Pentose and glucuronate interconversions: 5, 5
- Propanoate metabolism: 5, 4
- Sulfur metabolism: 4, 3
- beta-Alanine metabolism: 4, 4
- Fructose and mannose metabolism: 4, 6
- Glycerolipid metabolism: 4, 9
- Carotenoid biosynthesis: 3, 3
- Tryptophan metabolism: 3, 3
- Carbon fixation in photosynthetic organisms: 3, 5
- L-idonate degradation: 3, 2
- Lysine degradation: 3, 3
- Nitrogen metabolism: 3, 2
- Citric Acid Cycle: 3, 5
- Phenylalanine metabolism: 3, 3
- D-Glutamine and D-glutamate metabolism: 3, 3
- Biotin metabolism: 3, 4
- Cysteine Metabolism: 2, 4
- glycerol-3-phosphate to cytochrome bo oxidase electron transfer: 2, 1
- Taurine and hypotaurine metabolism: 2, 2
- Inositol phosphate metabolism: 2, 2
- Methane metabolism: 2, 3
- superpathway of chorismate metabolism: 2, 1
- Alternate Carbon Metabolism: 2, 2
- Lipid A-core biosynthesis (E. coli K-12): 2, 2
- Butanoate metabolism: 2, 2
- adenosylcobalamin biosynthesis II (aerobic): 2, 1
- D-Alanine metabolism: 2, 1
- aerobic respiration I (cytochrome c): 2, 6
- long-chain fatty acid activation: 2, 1
- Valine, leucine, and isoleucine metabolism: 2, 1
- superpathway of (Kdo)2-lipid A biosynthesis: 1, 1
- (aminomethyl)phosphonate degradation: 1, 1
- Transport, Vacuolar: 1, 0
- Purine and Pyrimidine Biosynthesis: 1, 1
- poly(ribitol phosphate) wall teichoic acid biosynthesis I (B. subtilis): 1, 1
- Cyanoamino acid metabolism: 1, 3
- Vitamin B12 metabolism: 1, 1
- glycerol degradation I: 1, 2
- superpathway of phospholipid biosynthesis I (bacteria): 1, 2
- Peptidoglycan Metabolism: 1, 1
- Transport, periplasmatic: 1, 2
- superoxide radicals degradation: 1, 2
- TCA cycle VII (acetate-producers): 1, 1
- Oxidoreduction of electron transfer metabolites: 1, 14
- rubber biosynthesis: 1, 1
- Alanine and Aspartate Metabolism: 1, 3
- heterolactic fermentation: 1, 1
- ATP biosynthesis: 1, 6
- Tyrosine metabolism: 1, 1
- superpathway of methylglyoxal degradation: 1, 1
- acetoin degradation: 1, 3
- enterobacterial common antigen biosynthesis: 1, 1
- Benzoate degradation: 1, 1
- Carbon fixation pathways in prokaryotes: 1, 4
- superpathway of cytosolic glycolysis (plants), pyruvate dehydrogenase and TCA cycle: 1, 3
- Galactose metabolism: 1, 1
- trehalose biosynthesis I: 1, 2
- Nucleotide Metabolism: 1, 1
- arsenic detoxification (mammals): 1, 3
- superpathway of histidine, purine, and pyrimidine biosynthesis: 1, 1
- Transport, Outer Membrane Porin: 1, 2
- Respiration: 1, 1
- pyruvate fermentation to ethanol II: 1, 3
- pentose phosphate pathway (oxidative branch) I: 1, 3
- Fatty acid activation: 1, 1
- Toluene degradation: 1, 0
- Transport, extracellular: 1, 0
- L-lysine biosynthesis I: 1, 0
- Teichoic acid biosynthesis: 1, 0
- L-leucine degradation I: 1, 0
- Fatty acid synthesis: 1, 0
- Lipids: 1, 0
- Threonine and Lysine Metabolism: 1, 0
- L-isoleucine degradation I: 1, 0

Biomass reaction GramNegativeBiomass auto biomass: 35.5403 H2O + 40.1102 ATP + 0.00309647 NAD + 0.00309647 NADP + 0.00309647 CoA + 0.00309647 FAD + 0.00309647 Pyridoxal phosphate + 0.00309647 S-Adenosyl-L-methionine + 0.219088 L-Glutamate + 0.00309647 Heme + 0.00309647 Mn2+ + 0.50987 Glycine + 0.00309647 Zn2+ + 0.427934 L-Alanine + 0.135407 GTP + 0.285438 L-Lysine + 0.200831 L-Aspartate + 0.00309647 GSH + 0.00309647 Sulfate + 0.246697 L-Arginine + 0.0841036 CTP + 0.219088 L-Glutamine + 0.179456 L-Serine + 0.00309647 TPP + 0.00309647 Cu2+ + 0.127801 L-Methionine + 0.0908319 UTP + 0.00309647 Ca2+ + 0.0472019 L-Tryptophan + 0.154519 L-Phenylalanine + 0.120677 L-Tyrosine + 0.0761465 L-Cysteine + 0.00309647 Tetrahydrofolate + 0.00309647 Cl- + 0.375389 L-Leucine + 0.0126229 dATP + 0.00309647 Putrescine + 0.0792636 L-Histidine + 0.184355 L-Proline + 0.200831 L-Asparagine + 0.00309647 Co2+ + 0.352233 L-Valine + 0.211073 L-Threonine + 0.00309647 Calomide + 0.00309647 10-Formyltetrahydrofolate + 0.00309647 K+ + 0.00309647 Riboflavin + 0.0194149 dGTP + 0.00309647 Mg + 0.00309647 Spermidine + 0.241799 L-Isoleucine + 0.00309647 5-Methyltetrahydrofolate + 0.0194149 dCTP + 0.0126229 TTP + 0.00309647 Siroheme + 0.0250106 Bactoprenyl diphosphate + 0.00309647 Fe2+ + 0.00309647 fe3 + 0.00309647 ACP + 0.00309647 2-Demethylmenaquinone 8 + 0.0250106 core oligosaccharide lipid A + 0.00309647 Menaquinone 8 + 0.010648 phosphatidylethanolamine dioctadecanoyl + 0.010648 Phosphatidylglycerol dioctadecanoyl + 0.00309647 Ubiquinone-8 + 0.0250106 Peptidoglycan polymer (n subunits) + 0.010648 Diisoheptadecanoylphosphatidylethanolamine + 0.010648 Dianteisoheptadecanoylphosphatidylethanolamine + 0.010648 Diisoheptadecanoylphosphatidylglycerol + 0.010648 Dianteisoheptadecanoylphosphatidylglycerol + 0.010648 Stearoylcardiolipin (B. subtilis) + 0.010648 Isoheptadecanoylcardiolipin (B. subtilis) + 0.010648 Anteisoheptadecanoylcardiolipin (B. subtilis) + Protein biosynthesis + DNA replication + RNA transcription => 40 ADP + 39.9969 Phosphate + 0.484594 PPi + 40 H+ + 0.00309647 Dimethylbenzimidazole + 0.00309647 Cobinamide + Biomass + 0.00309647 apo-ACP + 0.0250106 Peptidoglycan polymer (n-1 subunits)